One subsystem of SRR9275499.asm1 (Gibbons-Lab/2021_microbiome_course_data), a genome-scale metabolic model of an organism or community that the file does not name: 3 reactions and 1 gene.
The model file names no subsystems; reactions are grouped by the subsystem or pathway that their identifiers have in BiGG, VMH, KEGG or MetaCyc, so a group may be only a fragment of its pathway.

1. Adenosine 5'-phosphosulfate reductase;, EC 1.8.4.10
   Adenosine 5'-phosphosulfate + Reduced thioredoxin -> AMP + 2 H+ + Sulfite + Oxidized thioredoxin  (cytosol)
   Genes: k141_53_14

2. Metanesulfonate reductase  NADPH2, EC 1.8.2.2
   Methanethiol + 3 H2O + 3 NADP+ <-> 4 H+ + Methanesulfonate + 3 NADPH  (cytosol)

3. PAPSSH, EC 3.6.2.2
   2 H+ + Adenosine 3',5'-bisphosphate + Sulfate <-> H2O + 3'-Phosphoadenylyl sulfate  (cytosol)

Subsystem: Sulfur metabolism